Nucleotide metabolism - Paradevosia tibetensis
KEGG pathway yti01232
Organism: Paradevosia tibetensis (Prokaryotes > Bacteria > Alphaproteobacteria > Paradevosia)
The steps and any description are KEGG's general ones. This genome's genes are matched to them by orthology.
Class: Pathway map

## Adenine ribonucleotide degradation, AMP => Urate (module M00958, complete in this genome)
(1) AMP => IMP. Reaction R00181. No gene is listed for this step.
(2) IMP => Inosine. IMP + H2O <=> Inosine + Orthophosphate (R01126, EC 3.1.3.5). Catalysed by 5'/3'-nucleotidase: surE (FNA67_11410); 5'-nucleotidase / UDP-sugar diphosphatase: FNA67_16360.
(3) From the substrate of step 1: AMP => Adenosine. AMP + H2O <=> Adenosine + Orthophosphate (R00183, EC 3.1.3.5). Catalysed by 5'/3'-nucleotidase: surE; 5'-nucleotidase / UDP-sugar diphosphatase: FNA67_16360.
(4) Adenosine => Inosine. Adenosine + H2O <=> Inosine + Ammonia (R01560, EC 3.5.4.4). Catalysed by purine-nucleoside/S-methyl-5'-thioadenosine phosphorylase / adenosine deaminase: pgeF (FNA67_16005).
(5) Inosine <=> Hypoxanthine. Inosine + Orthophosphate <=> Hypoxanthine + alpha-D-Ribose 1-phosphate (R01863, EC 2.4.2.1). Catalysed by purine-nucleoside phosphorylase: deoD (FNA67_20865); purine-nucleoside/S-methyl-5'-thioadenosine phosphorylase / adenosine deaminase: pgeF.
(6) Hypoxanthine => Xanthine. Hypoxanthine + NAD+ + H2O <=> Xanthine + NADH + H+ (R01768, EC 1.17.1.4). Catalysed by xanthine dehydrogenase small subunit: xdhA (FNA67_16345); xanthine dehydrogenase large subunit: xdhB (FNA67_16340).
(7) Xanthine => Urate. Xanthine + NAD+ + H2O <=> Urate + NADH + H+ (R02103, EC 1.17.1.4). Catalysed by xanthine dehydrogenase small subunit: xdhA; xanthine dehydrogenase large subunit: xdhB.

## Guanine ribonucleotide degradation, GMP => Urate (module M00959, complete in this genome)
(1) GMP => Guanosine. GMP + H2O <=> Guanosine + Orthophosphate (R01227, EC 3.1.3.5). Catalysed by 5'/3'-nucleotidase: surE; 5'-nucleotidase / UDP-sugar diphosphatase: FNA67_16360.
(2) Guanosine <=> Guanine. Guanosine + Orthophosphate <=> Guanine + alpha-D-Ribose 1-phosphate (R02147, EC 2.4.2.1). Catalysed by purine-nucleoside phosphorylase: deoD; purine-nucleoside/S-methyl-5'-thioadenosine phosphorylase / adenosine deaminase: pgeF.
(3) Guanine => Xanthine. Guanine + H2O <=> Xanthine + Ammonia (R01676, EC 3.5.4.3). Catalysed by guanine deaminase: guaD (FNA67_00145), guaD (FNA67_16305).
(4) Xanthine => Urate. Reaction R02103 (xdhA, xdhB), as in step 7 of module M00958.

## Guanine ribonucleotide biosynthesis, IMP => GDP,GTP (module M00050, partly present)
(1) IMP => Xanthosine 5'-phosphate. IMP + NAD+ + H2O <=> Xanthosine 5'-phosphate + NADH + H+ (R01130, EC 1.1.1.205). Catalysed by IMP dehydrogenase: guaB (FNA67_08490).
(2) Xanthosine 5'-phosphate => GMP. ATP + Xanthosine 5'-phosphate + Ammonia <=> AMP + Diphosphate + GMP (R01230, EC 6.3.5.2). Catalysed by GMP synthase (glutamine-hydrolysing): guaA (FNA67_08520). Alternatively: ATP + Xanthosine 5'-phosphate + L-Glutamine + H2O <=> AMP + Diphosphate + GMP + L-Glutamate (R01231, EC 6.3.5.2). Catalysed by GMP synthase (glutamine-hydrolysing): guaA.
(3) GMP <=> GDP. ATP + GMP <=> ADP + GDP (R00332, EC 2.7.4.8). Catalysed by guanylate kinase: FNA67_08735.
(4) GDP <=> GTP. Reaction R00330. No gene is listed for this step.

## Deoxyribonucleotide biosynthesis, ADP/GDP/CDP/UDP => dATP/dGTP/dCTP/dUTP (module M00053, partly present)
(1) ADP => dADP. dADP + Thioredoxin disulfide + H2O <=> Thioredoxin + ADP (R02017, EC 1.17.4.1). Catalysed by ribonucleoside-diphosphate reductase alpha chain: FNA67_12015, nrdE (FNA67_12040); ribonucleoside-diphosphate reductase beta chain: nrdF (FNA67_12045).
(2) dADP <=> dATP. Reaction R01137. No gene is listed for this step.
(3) New starting compound: GDP => dGDP. dGDP + Thioredoxin disulfide + H2O <=> GDP + Thioredoxin (R02019, EC 1.17.4.1). Catalysed by ribonucleoside-diphosphate reductase alpha chain: FNA67_12015, nrdE; ribonucleoside-diphosphate reductase beta chain: nrdF.
(4) dGDP <=> dGTP. Reaction R01857. No gene is listed for this step.
(5) New starting compound: CDP => dCDP. dCDP + Thioredoxin disulfide + H2O <=> Thioredoxin + CDP (R02024, EC 1.17.4.1). Catalysed by ribonucleoside-diphosphate reductase alpha chain: FNA67_12015, nrdE; ribonucleoside-diphosphate reductase beta chain: nrdF.
(6) dCDP <=> dCTP. Reaction R02326. No gene is listed for this step.
(7) New starting compound: UDP <=> dUDP. dUDP + Thioredoxin disulfide + H2O <=> Thioredoxin + UDP (R02018, EC 1.17.4.1). Catalysed by ribonucleoside-diphosphate reductase alpha chain: FNA67_12015, nrdE; ribonucleoside-diphosphate reductase beta chain: nrdF.
(8) dUDP <=> dUTP. Reaction R02331. No gene is listed for this step.

## Pyrimidine deoxyribonucleotide biosynthesis, UDP => dTTP (module M00938, partly present)
(1) UDP <=> dUDP. Reaction R02018 (FNA67_12015, nrdE, nrdF), as in step 7 of module M00053.
(2) dUDP <=> dUTP. Reaction R02331. No gene is listed for this step.
(3) dUTP => dUMP. dUTP + H2O <=> dUMP + Diphosphate (R02100, EC 3.6.1.23). Catalysed by dUTP diphosphatase: FNA67_21740.
(4) dUMP => dTMP. dUMP + 5,10-Methylenetetrahydrofolate <=> Dihydrofolate + dTMP (R02101, EC 2.1.1.45). Catalysed by thymidylate synthase: FNA67_14725.
(5) dTMP => dTDP. ATP + dTMP <=> ADP + dTDP (R02094, EC 2.7.4.9). Catalysed by dTMP kinase: FNA67_10755.
(6) dTDP <=> dTTP. Reaction R02093. No gene is listed for this step.

## Adenine ribonucleotide biosynthesis, IMP => ADP,ATP (module M00049, partly present)
(1) IMP => N6-(1,2-Dicarboxyethyl)-AMP. GTP + IMP + L-Aspartate <=> GDP + Orthophosphate + N6-(1,2-Dicarboxyethyl)-AMP (R01135, EC 6.3.4.4). Catalysed by adenylosuccinate synthase: FNA67_17730.
(2) N6-(1,2-Dicarboxyethyl)-AMP => AMP. N6-(1,2-Dicarboxyethyl)-AMP <=> Fumarate + AMP (R01083, EC 4.3.2.2). Catalysed by adenylosuccinate lyase: FNA67_13815.
(3) AMP <=> ADP. ATP + AMP <=> 2 ADP (R00127, EC 2.7.4.3). Catalysed by adenylate kinase: FNA67_13235.
(4) ADP <=> ATP. Reaction R00331. No gene is listed for this step.

## Pyrimidine ribonucleotide biosynthesis, UMP => UDP/UTP,CDP/CTP (module M00052, partly present)
(1) UMP <=> UDP. ATP + UMP <=> ADP + UDP (R00158, EC 2.7.4.22). Catalysed by uridylate kinase: FNA67_10050.
(2) UDP <=> UTP. Reaction R00156. No gene is listed for this step.
(3) UTP => CTP. ATP + UTP + Ammonia <=> ADP + Orthophosphate + CTP (R00571, EC 6.3.4.2). Catalysed by CTP synthase: FNA67_10220. Alternatively: ATP + UTP + L-Glutamine + H2O <=> ADP + Orthophosphate + CTP + L-Glutamate (R00573, EC 6.3.4.2). Catalysed by CTP synthase: FNA67_10220.
(4) CTP <=> CDP. Reaction R00570. No gene is listed for this step.

## Further reactions
* AMP => Adenine. AMP + H2O <=> Adenine + D-Ribose 5-phosphate (R00182, EC 3.2.2.4). Catalysed by AMP nucleosidase: FNA67_12775.
* Adenine <=> AMP. AMP + Diphosphate <=> Adenine + 5-Phospho-alpha-D-ribose 1-diphosphate (R00190, EC 2.4.2.7). Catalysed by adenine phosphoribosyltransferase: FNA67_16080.
* Adenine => Hypoxanthine. Adenine + H2O <=> Hypoxanthine + Ammonia (R01244, EC 3.5.4.2). Catalysed by adenine deaminase: FNA67_00140, ade (FNA67_16295), FNA67_21340.
* Hypoxanthine => IMP. IMP + Diphosphate <=> Hypoxanthine + 5-Phospho-alpha-D-ribose 1-diphosphate (R01132, EC 2.4.2.8). Catalysed by hypoxanthine phosphoribosyltransferase: hpt (FNA67_17155).
* dGTP => Deoxyguanosine. dGTP + H2O <=> Deoxyguanosine + Triphosphate (R01856, EC 3.1.5.1). Catalysed by dGTPase: FNA67_11460.
* dGMP => Deoxyguanosine. dGMP + H2O <=> Deoxyguanosine + Orthophosphate (R01968, EC 3.1.3.5, 3.1.3.89). Catalysed by 5'/3'-nucleotidase: surE; 5'-nucleotidase: FNA67_05485; 5'-nucleotidase / UDP-sugar diphosphatase: FNA67_16360.
* Deoxyguanosine <=> Guanine. Deoxyguanosine + Orthophosphate <=> Guanine + 2-Deoxy-D-ribose 1-phosphate (R01969, EC 2.4.2.1). Catalysed by purine-nucleoside phosphorylase: deoD.
* Guanine => GMP. GMP + Diphosphate <=> Guanine + 5-Phospho-alpha-D-ribose 1-diphosphate (R01229, EC 2.4.2.22, 2.4.2.8). Catalysed by hypoxanthine phosphoribosyltransferase: hpt; xanthine phosphoribosyltransferase: FNA67_13780.
* dGMP <=> dGDP. ATP + dGMP <=> ADP + dGDP (R02090, EC 2.7.4.8). Catalysed by guanylate kinase: FNA67_08735.
* Cytosine => Uracil. Cytosine + H2O <=> Uracil + Ammonia (R00974, EC 3.5.4.1). Catalysed by cytosine/creatinine deaminase: FNA67_05080.
* Uracil => UMP. UMP + Diphosphate <=> Uracil + 5-Phospho-alpha-D-ribose 1-diphosphate (R00966, EC 2.4.2.9). Catalysed by uracil phosphoribosyltransferase: FNA67_00540.
* UMP => Uridine. UMP + H2O <=> Uridine + Orthophosphate (R00963, EC 3.1.3.5). Catalysed by 5'/3'-nucleotidase: surE; 5'-nucleotidase / UDP-sugar diphosphatase: FNA67_16360.
* CMP => Cytidine. CMP + H2O <=> Cytidine + Orthophosphate (R00511, EC 3.1.3.5). Catalysed by 5'/3'-nucleotidase: surE; 5'-nucleotidase / UDP-sugar diphosphatase: FNA67_16360.
* CMP <=> CDP. ATP + CMP <=> ADP + CDP (R00512, EC 2.7.4.25). Catalysed by CMP/dCMP kinase: FNA67_00830.
* Cytidine => Uridine. Cytidine + H2O <=> Uridine + Ammonia (R01878, EC 3.5.4.5). Catalysed by cytidine deaminase: FNA67_00565, cdd (FNA67_21330).
* dCMP => dUMP. dCMP + H2O <=> dUMP + Ammonia (R01663, EC 3.5.4.12). Catalysed by dCMP deaminase: FNA67_02880.
* dUMP => dUDP. ATP + dUMP <=> ADP + dUDP (R02098, EC 2.7.4.9). Catalysed by dTMP kinase: FNA67_10755.
* dUMP => Deoxyuridine. dUMP + H2O <=> Deoxyuridine + Orthophosphate (R02102, EC 3.1.3.5, 3.1.3.89). Catalysed by 5'/3'-nucleotidase: surE; 5'-nucleotidase: FNA67_05485; 5'-nucleotidase / UDP-sugar diphosphatase: FNA67_16360.
* Deoxyuridine => dUMP. ATP + Deoxyuridine <=> ADP + dUMP (R02099, EC 2.7.1.21). Catalysed by thymidine kinase: FNA67_15805.
* dCMP => Deoxycytidine. dCMP + H2O <=> Deoxycytidine + Orthophosphate (R01664, EC 3.1.3.5, 3.1.3.89). Catalysed by 5'/3'-nucleotidase: surE; 5'-nucleotidase: FNA67_05485; 5'-nucleotidase / UDP-sugar diphosphatase: FNA67_16360.
* dCMP <=> dCDP. ATP + dCMP <=> ADP + dCDP (R01665, EC 2.7.4.25). Catalysed by CMP/dCMP kinase: FNA67_00830.
* Deoxycytidine => Deoxyuridine. Deoxycytidine + H2O <=> Deoxyuridine + Ammonia (R02485, EC 3.5.4.5). Catalysed by cytidine deaminase: FNA67_00565, cdd.
* dCTP => dUTP. dCTP + H2O <=> dUTP + Ammonia (R02325, EC 3.5.4.13). Catalysed by dCTP deaminase: FNA67_03835.
* dTMP => Thymidine. dTMP + H2O <=> Thymidine + Orthophosphate (R01569, EC 3.1.3.5, 3.1.3.89). Catalysed by 5'/3'-nucleotidase: surE; 5'-nucleotidase: FNA67_05485; 5'-nucleotidase / UDP-sugar diphosphatase: FNA67_16360.
* Thymidine => dTMP. ATP + Thymidine <=> ADP + dTMP (R01567, EC 2.7.1.21). Catalysed by thymidine kinase: FNA67_15805.
* Thymidine <=> Thymine. Thymidine + Orthophosphate <=> Thymine + 2-Deoxy-D-ribose 1-phosphate (R01570, EC 2.4.2.4). Catalysed by thymidine phosphorylase: deoA (FNA67_00550).
* dTTP => dTMP. dTTP + H2O <=> dTMP + Diphosphate (R11323, EC 3.6.1.9, 3.6.1.-). Catalysed by nucleoside triphosphate diphosphatase: mazG (FNA67_10775); nucleoside triphosphate pyrophosphatase: FNA67_04255, FNA67_21060.
* Adenosine <=> Adenine. Adenosine + Orthophosphate <=> Adenine + alpha-D-Ribose 1-phosphate (R01561, EC 2.4.2.1). Catalysed by purine-nucleoside phosphorylase: deoD; purine-nucleoside/S-methyl-5'-thioadenosine phosphorylase / adenosine deaminase: pgeF.
* Xanthine => Xanthosine 5'-phosphate. Xanthosine 5'-phosphate + Diphosphate <=> Xanthine + 5-Phospho-alpha-D-ribose 1-diphosphate (R02142, EC 2.4.2.22, 2.4.2.8). Catalysed by hypoxanthine phosphoribosyltransferase: hpt; xanthine phosphoribosyltransferase: FNA67_13780.
* Xanthosine 5'-phosphate => Xanthosine. Xanthosine 5'-phosphate + H2O <=> Xanthosine + Orthophosphate (R02719, EC 3.1.3.5). Catalysed by 5'/3'-nucleotidase: surE; 5'-nucleotidase / UDP-sugar diphosphatase: FNA67_16360.
* Xanthosine <=> Xanthine. Xanthosine + Orthophosphate <=> Xanthine + alpha-D-Ribose 1-phosphate (R02297, EC 2.4.2.1). Catalysed by purine-nucleoside phosphorylase: deoD.
* ATP => AMP. ATP + H2O <=> AMP + Diphosphate (R00087, EC 3.6.1.9). Catalysed by nucleoside triphosphate diphosphatase: mazG.
* GTP => GMP. GTP + H2O <=> GMP + Diphosphate (R00426, EC 3.6.1.9). Catalysed by nucleoside triphosphate diphosphatase: mazG.
* UTP => UMP. UTP + H2O <=> UMP + Diphosphate (R00662, EC 3.6.1.9, 3.6.1.-). Catalysed by nucleoside triphosphate diphosphatase: mazG; nucleoside triphosphate pyrophosphatase: FNA67_04255, FNA67_21060.
* CTP => CMP. CTP + H2O <=> CMP + Diphosphate (R00515, EC 3.6.1.9, 3.6.1.-). Catalysed by nucleoside triphosphate diphosphatase: mazG; nucleoside triphosphate pyrophosphatase: FNA67_04255, FNA67_21060.
* XTP => Xanthosine 5'-phosphate. XTP + H2O <=> Xanthosine 5'-phosphate + Diphosphate (R02720, EC 3.6.1.66). Catalysed by XTP/dITP diphosphohydrolase: FNA67_21250.
* dITP => 2'-Deoxyinosine 5'-phosphate. dITP + H2O <=> 2'-Deoxyinosine 5'-phosphate + Diphosphate (R03531, EC 3.6.1.66). Catalysed by XTP/dITP diphosphohydrolase: FNA67_21250.
* 2'-Deoxyinosine 5'-phosphate => Deoxyinosine. 2'-Deoxyinosine 5'-phosphate + H2O <=> Deoxyinosine + Orthophosphate (R12958, EC 3.1.3.5, 3.1.3.89). Catalysed by 5'/3'-nucleotidase: surE; 5'-nucleotidase: FNA67_05485; 5'-nucleotidase / UDP-sugar diphosphatase: FNA67_16360.
* Deoxyinosine <=> Hypoxanthine. Deoxyinosine + Orthophosphate <=> Hypoxanthine + 2-Deoxy-D-ribose 1-phosphate (R02748, EC 2.4.2.1). Catalysed by purine-nucleoside phosphorylase: deoD.
* dAMP <=> dADP. ATP + dAMP <=> ADP + dADP (R01547, EC 2.7.4.3). Catalysed by adenylate kinase: FNA67_13235.
* dAMP => Deoxyadenosine. dAMP + H2O <=> Deoxyadenosine + Orthophosphate (R02088, EC 3.1.3.5, 3.1.3.89). Catalysed by 5'/3'-nucleotidase: surE; 5'-nucleotidase: FNA67_05485; 5'-nucleotidase / UDP-sugar diphosphatase: FNA67_16360.
* Deoxyadenosine <=> Adenine. Deoxyadenosine + Orthophosphate <=> Adenine + 2-Deoxy-D-ribose 1-phosphate (R02557, EC 2.4.2.1). Catalysed by purine-nucleoside phosphorylase: deoD.

## Modules complete in this genome
* Guanine ribonucleotide degradation, GMP => Urate (M00959)
* Adenine ribonucleotide degradation, AMP => Urate (M00958)
